# Nucleotide excision repair - Polaribacter sp. MED152
KEGG pathway pom03420
Organism: Polaribacter sp. MED152 (Prokaryotes > Bacteria > Bacteroidota > Polaribacter)
Derived from the reference map by orthology, which does not show that the pathway is active here.
Class: Genetic Information Processing > Replication and repair

Genes
- mfd (MED152_10740): transcription-repair coupling factor [K03723; EC 5.6.2.4]
- uvrA3 (MED152_04900): excinuclease ABC, A subunit [K03701]
- uvrA1 (MED152_01780): excinuclease ABC, A subunit [K03701]
- uvrB (MED152_03455): excinuclease ABC, B subunit [K03702]
- uvrC (MED152_09500): excinuclease ABC, C subunit [K03703]
- MED152_01615: UvrD/REP helicase [K03657; EC 5.6.2.4]
- polA (MED152_10105): DNA polymerase I [K02335; EC 2.7.7.7]
- ligA (MED152_13454): DNA ligase, NAD-dependent [K01972; EC 6.5.1.2]
